1947196.0 (lanl/friendlyNets): ubiquinol-8 biosynthesis (eukaryotic)
Organism: Prevotella sp. UBA6836
3 reactions.
The model file names no subsystems; reactions are grouped by the subsystem or pathway that their identifiers have in BiGG, VMH, KEGG or MetaCyc, so a group may be only a fragment of its pathway.

- NADPH + O2 + H+ + 3-Octaprenyl-4-hydroxybenzoate => 3,4-dihydroxy-5-all-trans-octaprenylbenzoate + H2O + NADP in the cytosol. RXN-9277 (EC 1.14.13.-), no gene assigned.
- S-Adenosyl-L-methionine + 3,4-dihydroxy-5-all-trans-octaprenylbenzoate => S-Adenosyl-homocysteine + H+ + 3-(3,7,11,15,19,23-octamethyltetracosa-2,6,10,14,18,22-hexaenyl) -4-hydroxy-5-methoxy-benzoic acid in the cytosol. 3-octaprenyl-4,5-dihydroxybenzoate methyltransferase (EC 2.1.1.114), no gene assigned.
- 3-(3,7,11,15,19,23-octamethyltetracosa-2,6,10,14,18,22-hexaenyl) -4-hydroxy-5-methoxy-benzoic acid + H+ => CO2 + 2-Octaprenyl-6-methoxyphenol in the cytosol. RXN-9283 (EC 4.1.1.-), no gene assigned.